Pyrimidine metabolism - Leishmania sp. Ghana 2012 LV757
KEGG pathway leis00240
Organism: Leishmania sp. Ghana 2012 LV757 (Eukaryotes > Protists > Euglenozoa > Kinetoplasts)
Derived from the reference map by orthology, which does not show that the pathway is active here.
Class: Metabolism > Nucleotide metabolism

[Pyrimidine deoxyribonucleotide biosynthesis, UDP => dTTP (module M00938, complete in this genome)]
(1) UDP => dUDP. dUDP + Thioredoxin disulfide + H2O <=> Thioredoxin + UDP (R02018, EC 1.17.4.1). Catalysed by ribonucleoside-diphosphate reductase subunit M1: GH5_03956 (94179412); ribonucleoside-diphosphate reductase subunit M2: GH5_03515 (94178992), GH5_04686 (94180110).
(2) dUDP <=> dUTP. ATP + dUDP <=> ADP + dUTP (R02331, EC 2.7.4.6). Catalysed by nucleoside-diphosphate kinase: GH5_01188 (94176796), GH5_02014 (94177563), GH5_03273 (94178761), GH5_03274 (94178762).
(3) dUTP => dUMP. dUTP + H2O <=> dUMP + Diphosphate (R02100, EC 3.6.1.23). Catalysed by dUTP diphosphatase: GH5_08097 (94183311).
(4) dUMP => dTMP. dUMP + 5,10-Methylenetetrahydrofolate <=> Dihydrofolate + dTMP (R02101, EC 2.1.1.45). Catalysed by dihydrofolate reductase / thymidylate synthase: GH5_08135 (94183348).
(5) dTMP => dTDP. ATP + dTMP <=> ADP + dTDP (R02094, EC 2.7.4.9). Catalysed by dTMP kinase: GH5_06874 (94182154).
(6) dTDP <=> dTTP. ATP + dTDP <=> ADP + dTTP (R02093, EC 2.7.4.6). Catalysed by nucleoside-diphosphate kinase: GH5_01188, GH5_02014, GH5_03273, GH5_03274.

[Deoxyribonucleotide biosynthesis, ADP/GDP/CDP/UDP => dATP/dGTP/dCTP/dUTP (module M00053, complete in this genome)]
(1) ADP => dADP. dADP + Thioredoxin disulfide + H2O <=> Thioredoxin + ADP (R02017, EC 1.17.4.1). Catalysed by ribonucleoside-diphosphate reductase subunit M1: GH5_03956; ribonucleoside-diphosphate reductase subunit M2: GH5_03515, GH5_04686.
(2) dADP => dATP. ATP + dADP <=> ADP + dATP (R01137, EC 2.7.4.6). Catalysed by nucleoside-diphosphate kinase: GH5_01188, GH5_02014, GH5_03273, GH5_03274.
(3) New starting compound: GDP => dGDP. dGDP + Thioredoxin disulfide + H2O <=> GDP + Thioredoxin (R02019, EC 1.17.4.1). Catalysed by ribonucleoside-diphosphate reductase subunit M1: GH5_03956; ribonucleoside-diphosphate reductase subunit M2: GH5_03515, GH5_04686.
(4) dGDP => dGTP. ATP + dGDP <=> ADP + dGTP (R01857, EC 2.7.4.6). Catalysed by nucleoside-diphosphate kinase: GH5_01188, GH5_02014, GH5_03273, GH5_03274.
(5) New starting compound: CDP => dCDP. dCDP + Thioredoxin disulfide + H2O <=> Thioredoxin + CDP (R02024, EC 1.17.4.1). Catalysed by ribonucleoside-diphosphate reductase subunit M1: GH5_03956; ribonucleoside-diphosphate reductase subunit M2: GH5_03515, GH5_04686.
(6) dCDP <=> dCTP. ATP + dCDP <=> ADP + dCTP (R02326, EC 2.7.4.6). Catalysed by nucleoside-diphosphate kinase: GH5_01188, GH5_02014, GH5_03273, GH5_03274.
(7) New starting compound: UDP => dUDP. Reaction R02018 (GH5_03956, GH5_03515, GH5_04686), as in step 1 of module M00938.
(8) dUDP <=> dUTP. Reaction R02331 (GH5_01188, GH5_02014, GH5_03273, GH5_03274), as in step 2 of module M00938.

[Pyrimidine ribonucleotide biosynthesis, UMP => UDP/UTP,CDP/CTP (module M00052, partly present)]
(1) UMP <=> UDP. Reaction R00158. No gene is listed for this step.
(2) UDP <=> UTP. ATP + UDP <=> ADP + UTP (R00156, EC 2.7.4.6). Catalysed by nucleoside-diphosphate kinase: GH5_01188, GH5_02014, GH5_03273, GH5_03274.
(3) UTP => CTP. ATP + UTP + Ammonia <=> ADP + Orthophosphate + CTP (R00571, EC 6.3.4.2). Catalysed by CTP synthase: GH5_05970 (94181317). Alternatively: ATP + UTP + L-Glutamine + H2O <=> ADP + Orthophosphate + CTP + L-Glutamate (R00573, EC 6.3.4.2). Catalysed by CTP synthase: GH5_05970.
(4) CTP <=> CDP. ATP + CDP <=> ADP + CTP (R00570, EC 2.7.4.6). Catalysed by nucleoside-diphosphate kinase: GH5_01188, GH5_02014, GH5_03273, GH5_03274.

[Further reactions]
Carbamoyl phosphate => N-Carbamoyl-L-aspartate. Carbamoyl phosphate + L-Aspartate <=> Orthophosphate + N-Carbamoyl-L-aspartate (R01397, EC 2.1.3.2). Catalysed by aspartate carbamoyltransferase catalytic subunit: GH5_06142 (94181476).
N-Carbamoyl-L-aspartate <=> (S)-Dihydroorotate. (S)-Dihydroorotate + H2O <=> N-Carbamoyl-L-aspartate (R01993, EC 3.5.2.3). Catalysed by dihydroorotase: GH5_06146 (94181479).
(S)-Dihydroorotate <=> Orotate. (S)-Dihydroorotate + Fumarate <=> Orotate + Succinate (R01867, EC 1.3.98.1). Catalysed by dihydroorotate dehydrogenase (fumarate): GH5_06141 (94181475).
Orotate + 5-Phospho-alpha-D-ribose 1-diphosphate <=> Orotidine 5'-phosphate. Orotidine 5'-phosphate + Diphosphate <=> Orotate + 5-Phospho-alpha-D-ribose 1-diphosphate (R01870, EC 2.4.2.10). Catalysed by uridine monophosphate synthetase: GH5_06143 (94181477).
Orotidine 5'-phosphate => UMP. Orotidine 5'-phosphate <=> UMP + CO2 (R00965, EC 4.1.1.23). Catalysed by uridine monophosphate synthetase: GH5_06143.
Uracil => UMP. UMP + Diphosphate <=> Uracil + 5-Phospho-alpha-D-ribose 1-diphosphate (R00966, EC 2.4.2.9). Catalysed by uracil phosphoribosyltransferase: GH5_01854 (94177408).
Uridine => Uracil. Uridine + H2O <=> Uracil + D-Ribose (R01080, EC 3.2.2.3). Catalysed by inosine/uridine nucleosidase: GH5_07173 (94182435).
UDP => UMP. UDP + H2O <=> UMP + Orthophosphate (R00155, EC 3.6.1.6). Catalysed by ectonucleoside triphosphate diphosphohydrolase 5/6: GH5_06262 (94181582).
dUMP => dUDP. ATP + dUMP <=> ADP + dUDP (R02098, EC 2.7.4.9). Catalysed by dTMP kinase: GH5_06874.
dUMP => Deoxyuridine. dUMP + H2O <=> Deoxyuridine + Orthophosphate (R02102, EC 3.1.3.89). Catalysed by 5'-deoxynucleotidase: GH5_01213 (94176821).
Deoxyuridine => dUMP. ATP + Deoxyuridine <=> ADP + dUMP (R02099, EC 2.7.1.21). Catalysed by thymidine kinase: GH5_05823 (94181177).
dTMP => Thymidine. dTMP + H2O <=> Thymidine + Orthophosphate (R01569, EC 3.1.3.89). Catalysed by 5'-deoxynucleotidase: GH5_01213.
Thymidine => dTMP. ATP + Thymidine <=> ADP + dTMP (R01567, EC 2.7.1.21). Catalysed by thymidine kinase: GH5_05823.
dCMP => Deoxycytidine. dCMP + H2O <=> Deoxycytidine + Orthophosphate (R01664, EC 3.1.3.89). Catalysed by 5'-deoxynucleotidase: GH5_01213.
2'-Deoxy-5-hydroxymethylcytidine-5'-diphosphate => 2'-Deoxy-5-hydroxymethylcytidine-5'-triphosphate. 2'-Deoxy-5-hydroxymethylcytidine-5'-diphosphate + ATP <=> 2'-Deoxy-5-hydroxymethylcytidine-5'-triphosphate + ADP (R00139, EC 2.7.4.6). Catalysed by nucleoside-diphosphate kinase: GH5_01188, GH5_02014, GH5_03273, GH5_03274.
Deoxycytidine => Deoxyuridine. Deoxycytidine + H2O <=> Deoxyuridine + Ammonia (R02485, EC 3.5.4.5). Catalysed by cytidine deaminase: GH5_06747 (94182032).
Cytidine => Uridine. Cytidine + H2O <=> Uridine + Ammonia (R01878, EC 3.5.4.5). Catalysed by cytidine deaminase: GH5_06747.

[Modules complete in this genome]
Deoxyribonucleotide biosynthesis, ADP/GDP/CDP/UDP => dATP/dGTP/dCTP/dUTP (M00053)
Pyrimidine deoxyribonucleotide biosynthesis, UDP => dTTP (M00938)
